# Protein processing in endoplasmic reticulum - Achromobacter sp. JD417
KEGG pathway achj04141
Organism: Achromobacter sp. JD417 (Prokaryotes > Bacteria > Betaproteobacteria > Achromobacter)
Genes are placed on KEGG's reference pathway by orthology. The organism may not use every step.
Only part of this genome's gene assignments is listed here.
Class: Genetic Information Processing > Folding, sorting and degradation

The endoplasmic reticulum (ER) is a subcellular organelle where proteins are folded with the help of lumenal chaperones. Newly synthesized peptides enter the ER via the sec61 pore and are glycosylated. Correctly folded proteins are packaged into transport vesicles that shuttle them to the Golgi complex. Misfolded proteins are retained within the ER lumen in complex with molecular chaperones. Proteins that are terminally misfolded bind to BiP and are directed toward degradation through the proteasome in a process called ER-associated degradation (ERAD). Accumulation of misfolded proteins in the ER causes ER stress and activates a signaling pathway called the unfolded protein response (UPR). In certain severe situations, however, the protective mechanisms activated by the UPR are not sufficient to restore normal ER function and cells die by apoptosis.

Genes:
* htpG (LN047_25490): molecular chaperone HtpG [K04079]
